Pathway: Tetracycline biosynthesis - Nocardia farcinica NCTC11134
KEGG pathway nfr00253
Organism: Nocardia farcinica NCTC11134 (Prokaryotes > Bacteria > Actinomycetota > Nocardia)
The steps and any description are KEGG's general ones. This genome's genes are matched to them by orthology.
Only part of this genome's gene assignments is listed here.
Class: Metabolism > Metabolism of terpenoids and polyketides

Tetracyclines are aromatic polyketide antibiotics produced by Streptomyces species via type II polyketide synthases (PKSs). Tetracyclines contain a linear tetracyclic skeleton, which is formed from a malonamate starter unit and malonyl-CoA extender units through a common polyketide pathway. This diagram shows biosynthesis of naturally occurring tetracyclines (tetracycline, oxytetracycline and chlortetracycline) via a common intermediate anhydrotetracycline.

Reactions:
* Tetracycline => Chlortetracycline. Tetracycline + FADH2 + Cl- + Oxygen + H+ <=> Chlortetracycline + FAD + 2 H2O (R11478, EC 1.14.19.49). Catalysed by tetracycline 7-halogenase / FADH2 O2-dependent halogenase: ERS450000_00759.
